A KEGG organism pathway
Organism: Neorhizobium galegae bv. officinalis bv. officinalis HAMBI 1141 (Prokaryotes > Bacteria > Alphaproteobacteria > Neorhizobium)
The steps and any description are KEGG's general ones. This genome's genes are matched to them by orthology.

Reaction sequence 1
Step 1: Pyruvate => (S)-2-Acetolactate. (S)-2-Acetolactate + CO2 <=> 2 Pyruvate (R00226, EC 2.2.1.6). Catalysed by acetolactate synthase I/II/III large subunit: RG1141_CH20290, RG1141_CH21280, ilvX (RG1141_CH34040), RG1141_CH44580, RG1141_PA00960, RG1141_PA01790, RG1141_PA07660, RG1141_PA08420, RG1141_PB01190; acetolactate synthase I/III small subunit: RG1141_CH20280.
Step 2: (S)-2-Acetolactate <=> 3-Hydroxy-3-methyl-2-oxobutanoic acid (R05071, EC 1.1.1.86). Catalysed by ketol-acid reductoisomerase: RG1141_CH20080.
Step 3: 3-Hydroxy-3-methyl-2-oxobutanoic acid => (R)-2,3-Dihydroxy-3-methylbutanoate. (R)-2,3-Dihydroxy-3-methylbutanoate + NADP+ <=> 3-Hydroxy-3-methyl-2-oxobutanoic acid + NADPH + H+ (R04440, EC 1.1.1.86). Catalysed by ketol-acid reductoisomerase: RG1141_CH20080.
* Alternative to steps 2-3: (S)-2-Acetolactate => (R)-2,3-Dihydroxy-3-methylbutanoate. (R)-2,3-Dihydroxy-3-methylbutanoate + NADP+ <=> (S)-2-Acetolactate + NADPH + H+ (R04439, EC 1.1.1.86). Catalysed by ketol-acid reductoisomerase: RG1141_CH20080.
Step 4: (R)-2,3-Dihydroxy-3-methylbutanoate => 3-Methyl-2-oxobutanoic acid. (R)-2,3-Dihydroxy-3-methylbutanoate <=> 3-Methyl-2-oxobutanoic acid + H2O (R04441, EC 4.2.1.9). Catalysed by dihydroxy-acid dehydratase: RG1141_CH13050.
Step 5: 3-Methyl-2-oxobutanoic acid <=> L-Valine. L-Valine + 2-Oxoglutarate <=> 3-Methyl-2-oxobutanoic acid + L-Glutamate (R01214, EC 2.6.1.42). Catalysed by branched-chain amino acid aminotransferase: RG1141_CH07450.
Step 6: New starting compound: 2-Oxobutanoate => (S)-2-Aceto-2-hydroxybutanoate. Pyruvate + 2-Oxobutanoate <=> (S)-2-Aceto-2-hydroxybutanoate + CO2 (R08648, EC 2.2.1.6). Catalysed by acetolactate synthase I/II/III large subunit: RG1141_CH20290, RG1141_CH21280, ilvX, RG1141_CH44580, RG1141_PA00960, RG1141_PA01790, RG1141_PA07660, RG1141_PA08420, RG1141_PB01190; acetolactate synthase I/III small subunit: RG1141_CH20280.
Step 7: (S)-2-Aceto-2-hydroxybutanoate <=> (R)-3-Hydroxy-3-methyl-2-oxopentanoate (R05069, EC 1.1.1.86). Catalysed by ketol-acid reductoisomerase: RG1141_CH20080.
Step 8: (R)-3-Hydroxy-3-methyl-2-oxopentanoate => (R)-2,3-Dihydroxy-3-methylpentanoate. (R)-2,3-Dihydroxy-3-methylpentanoate + NADP+ <=> (R)-3-Hydroxy-3-methyl-2-oxopentanoate + NADPH + H+ (R05068, EC 1.1.1.86). Catalysed by ketol-acid reductoisomerase: RG1141_CH20080.
Step 9: (R)-2,3-Dihydroxy-3-methylpentanoate => (S)-3-Methyl-2-oxopentanoic acid. (R)-2,3-Dihydroxy-3-methylpentanoate <=> (S)-3-Methyl-2-oxopentanoic acid + H2O (R05070, EC 4.2.1.9). Catalysed by dihydroxy-acid dehydratase: RG1141_CH13050.
Step 10: (S)-3-Methyl-2-oxopentanoic acid <=> L-Isoleucine. L-Isoleucine + 2-Oxoglutarate <=> (S)-3-Methyl-2-oxopentanoic acid + L-Glutamate (R02199, EC 2.6.1.42). Catalysed by branched-chain amino acid aminotransferase: RG1141_CH07450.

Reaction sequence 2
Step 1: Oxaloacetate + Acetyl-CoA => Citrate. Citrate + CoA <=> Acetyl-CoA + H2O + Oxaloacetate (R00351, EC 2.3.3.1). Catalysed by citrate synthase: RG1141_CH15460, RG1141_CH18050, RG1141_CH18060.
Step 2: Citrate => Isocitrate. Citrate <=> cis-Aconitate + H2O (R01325, EC 4.2.1.3). Catalysed by aconitate hydratase: RG1141_CH36630. Then: Isocitrate <=> cis-Aconitate + H2O (R01900, EC 4.2.1.3). Catalysed by aconitate hydratase: RG1141_CH36630. Alternatively: Citrate <=> Isocitrate (R01324, EC 4.2.1.3). Catalysed by aconitate hydratase: RG1141_CH36630.
Step 3: Isocitrate => 2-Oxoglutarate. Isocitrate + NADP+ <=> Oxalosuccinate + NADPH + H+ (R01899, EC 1.1.1.42). Catalysed by isocitrate dehydrogenase: RG1141_CH14330. Then: Oxalosuccinate <=> 2-Oxoglutarate + CO2 (R00268, EC 1.1.1.42). Catalysed by isocitrate dehydrogenase: RG1141_CH14330. Alternatively: Isocitrate + NADP+ <=> 2-Oxoglutarate + CO2 + NADPH + H+ (R00267, EC 1.1.1.42). Catalysed by isocitrate dehydrogenase: RG1141_CH14330.

Reaction sequence 3
Step 1: L-Glutamate => N-Acetyl-L-glutamate. Acetyl-CoA + L-Glutamate <=> CoA + N-Acetyl-L-glutamate (R00259, EC 2.3.1.1). Catalysed by glutamate N-acetyltransferase / amino-acid N-acetyltransferase: argJ (RG1141_CH04280).
Step 2: N-Acetyl-L-glutamate => N-Acetyl-L-glutamate 5-phosphate. ATP + N-Acetyl-L-glutamate <=> ADP + N-Acetyl-L-glutamate 5-phosphate (R02649, EC 2.7.2.8). Catalysed by acetylglutamate kinase: RG1141_CH00690.
Step 3: N-Acetyl-L-glutamate 5-phosphate => N-Acetyl-L-glutamate 5-semialdehyde. N-Acetyl-L-glutamate 5-semialdehyde + Orthophosphate + NADP+ <=> N-Acetyl-L-glutamate 5-phosphate + NADPH + H+ (R03443, EC 1.2.1.38). Catalysed by N-acetyl-gamma-glutamyl-phosphate reductase: forM (RG1141_CH11290).
Step 4: N-Acetyl-L-glutamate 5-semialdehyde => N-Acetylornithine. N-Acetylornithine + 2-Oxoglutarate <=> N-Acetyl-L-glutamate 5-semialdehyde + L-Glutamate (R02283, EC 2.6.1.11). Catalysed by acetylornithine/N-succinyldiaminopimelate aminotransferase: RG1141_CH01230.
Step 5: N-Acetylornithine => L-Ornithine. N-Acetylornithine + H2O <=> Acetate + L-Ornithine (R00669, EC 3.5.1.16). Catalysed by acetylornithine deacetylase: argE (RG1141_CH38340), RG1141_PA04510, RG1141_PA08040, argE (RG1141_PA09470). Alternatively: N-Acetylornithine + L-Glutamate <=> L-Ornithine + N-Acetyl-L-glutamate (R02282, EC 2.3.1.35). Catalysed by glutamate N-acetyltransferase / amino-acid N-acetyltransferase: argJ.

Reaction sequence 4
Step 1: 3-Methyl-2-oxobutanoic acid + Acetyl-CoA => alpha-Isopropylmalate. alpha-Isopropylmalate + CoA <=> Acetyl-CoA + 3-Methyl-2-oxobutanoic acid + H2O (R01213, EC 2.3.3.13). Catalysed by 2-isopropylmalate synthase: RG1141_CH09980, RG1141_CH25580.
Step 2: alpha-Isopropylmalate => (2R,3S)-3-Isopropylmalate. alpha-Isopropylmalate <=> 2-Isopropylmaleate + H2O (R03968, EC 4.2.1.33). Catalysed by 3-isopropylmalate/(R)-2-methylmalate dehydratase large subunit: RG1141_CH36930; 3-isopropylmalate/(R)-2-methylmalate dehydratase small subunit: RG1141_CH39520. Then: (2R,3S)-3-Isopropylmalate <=> 2-Isopropylmaleate + H2O (R04001, EC 4.2.1.33). Catalysed by 3-isopropylmalate/(R)-2-methylmalate dehydratase large subunit: RG1141_CH36930; 3-isopropylmalate/(R)-2-methylmalate dehydratase small subunit: RG1141_CH39520.
Step 3: (2R,3S)-3-Isopropylmalate => 4-Methyl-2-oxopentanoate. (2R,3S)-3-Isopropylmalate + NAD+ <=> (2S)-2-Isopropyl-3-oxosuccinate + NADH + H+ (R04426, EC 1.1.1.85). Catalysed by 3-isopropylmalate dehydrogenase: RG1141_CH39540. Then: 4-Methyl-2-oxopentanoate + CO2 <=> (2S)-2-Isopropyl-3-oxosuccinate (R01652). Non-enzymatic.

Reaction sequence 5 (genes listed for only part of it)
Step 1: Pyruvate => (R)-2-Methylmalate. Reaction R07399. No gene is listed for this step.
Step 2: (R)-2-Methylmalate => 2-Methylmaleate. (R)-2-Methylmalate <=> 2-Methylmaleate + H2O (R03896, EC 4.2.1.35). Catalysed by 3-isopropylmalate/(R)-2-methylmalate dehydratase large subunit: RG1141_CH36930; 3-isopropylmalate/(R)-2-methylmalate dehydratase small subunit: RG1141_CH39520.
Step 3: 2-Methylmaleate => D-erythro-3-Methylmalate. 2-Methylmaleate + H2O <=> D-erythro-3-Methylmalate (R03898, EC 4.2.1.35). Catalysed by 3-isopropylmalate/(R)-2-methylmalate dehydratase large subunit: RG1141_CH36930; 3-isopropylmalate/(R)-2-methylmalate dehydratase small subunit: RG1141_CH39520.
Step 4: D-erythro-3-Methylmalate => 2-Oxobutanoate. 2-Oxobutanoate + CO2 + NADH + H+ <=> D-erythro-3-Methylmalate + NAD+ (R00994, EC 1.1.1.85). Catalysed by 3-isopropylmalate dehydrogenase: RG1141_CH39540.

Further reactions
* L-Aspartate => 4-Phospho-L-aspartate. ATP + L-Aspartate <=> ADP + 4-Phospho-L-aspartate (R00480, EC 2.7.2.4). Catalysed by aspartate kinase: RG1141_CH04530.
* 4-Phospho-L-aspartate => L-Aspartate 4-semialdehyde. L-Aspartate 4-semialdehyde + Orthophosphate + NADP+ <=> 4-Phospho-L-aspartate + NADPH + H+ (R02291, EC 1.2.1.11). Catalysed by aspartate-semialdehyde dehydrogenase: RG1141_CH39580.
* Links 2-Oxoglutarate + L-Phenylalanine and L-Glutamate + Phenylpyruvate. L-Phenylalanine + 2-Oxoglutarate <=> Phenylpyruvate + L-Glutamate (R00694, EC 2.6.1.1). Catalysed by aspartate aminotransferase: RG1141_CH24870, RG1141_CH33320, RG1141_PA03330.
* Links 2-Oxoglutarate + L-Tyrosine and L-Glutamate + 3-(4-Hydroxyphenyl)pyruvate. L-Tyrosine + 2-Oxoglutarate <=> 3-(4-Hydroxyphenyl)pyruvate + L-Glutamate (R00734, EC 2.6.1.1). Catalysed by aspartate aminotransferase: RG1141_CH24870, RG1141_CH33320, RG1141_PA03330.
* 2-Oxoglutarate => Succinyl-CoA. 2-Oxoglutarate + CoA + NAD+ <=> Succinyl-CoA + CO2 + NADH + H+ (R08549, EC 1.2.1.105). Catalysed by 2-oxoglutarate dehydrogenase E1 component: RG1141_CH36080; dihydrolipoyl dehydrogenase: RG1141_CH15570, RG1141_CH28220, RG1141_CH36030; 2-oxoglutarate dehydrogenase E2 component (dihydrolipoamide succinyltransferase): RG1141_CH36070.
* 2-Oxoadipate => Glutaryl-CoA. 2-Oxoadipate + CoA + NAD+ <=> Glutaryl-CoA + CO2 + NADH + H+ (R01933, EC 1.2.1.-). Catalysed by dihydrolipoyl dehydrogenase: RG1141_CH15570, RG1141_CH28220, RG1141_CH36030; 2-oxoglutarate dehydrogenase E2 component (dihydrolipoamide succinyltransferase): RG1141_CH36070.
* Pyruvate => Acetyl-CoA. Pyruvate + CoA + NAD+ <=> Acetyl-CoA + CO2 + NADH + H+ (R00209, EC 1.2.1.104). Catalysed by pyruvate dehydrogenase E1 component subunit alpha: RG1141_CH15530; pyruvate dehydrogenase E1 component subunit beta: betA (RG1141_CH15540); dihydrolipoyl dehydrogenase: RG1141_CH15570, RG1141_CH28220, RG1141_CH36030; pyruvate dehydrogenase E2 component (dihydrolipoyllysine-residue acetyltransferase): RG1141_CH15550.
* 3-Methyl-2-oxobutanoic acid => 2-Methylpropanoyl-CoA. 3-Methyl-2-oxobutanoic acid + CoA + NAD+ <=> 2-Methylpropanoyl-CoA + CO2 + NADH + H+ (R01210, EC 1.2.1.25). Catalysed by 2-oxoisovalerate dehydrogenase E1 component subunit alpha: RG1141_CH28250; 2-oxoisovalerate dehydrogenase E1 component subunit beta: RG1141_CH28240; dihydrolipoyl dehydrogenase: RG1141_CH15570, RG1141_CH28220, RG1141_CH36030; 2-oxoisovalerate dehydrogenase E2 component (dihydrolipoyl transacylase): RG1141_CH28230.
* 2-Oxobutanoate <=> (S)-2-Aminobutanoate. (S)-2-Aminobutanoate + 2-Oxoglutarate <=> 2-Oxobutanoate + L-Glutamate (R10991, EC 2.6.1.42). Catalysed by branched-chain amino acid aminotransferase: RG1141_CH07450.
* (S)-3-Methyl-2-oxopentanoic acid => (S)-2-Methylbutanoyl-CoA. (S)-3-Methyl-2-oxopentanoic acid + CoA + NAD+ <=> (S)-2-Methylbutanoyl-CoA + CO2 + NADH + H+ (R03171, EC 1.2.1.25). Catalysed by 2-oxoisovalerate dehydrogenase E1 component subunit alpha: RG1141_CH28250; 2-oxoisovalerate dehydrogenase E1 component subunit beta: RG1141_CH28240; dihydrolipoyl dehydrogenase: RG1141_CH15570, RG1141_CH28220, RG1141_CH36030; 2-oxoisovalerate dehydrogenase E2 component (dihydrolipoyl transacylase): RG1141_CH28230.
* Oxaloacetate <=> L-Aspartate. L-Aspartate + 2-Oxoglutarate <=> Oxaloacetate + L-Glutamate (R00355, EC 2.6.1.1). Catalysed by aspartate aminotransferase: RG1141_CH24870, RG1141_CH33320, RG1141_PA03330.
* alpha-Isopropylmalate => (2R,3S)-3-Isopropylmalate. (2R,3S)-3-Isopropylmalate <=> alpha-Isopropylmalate (R10170, EC 4.2.1.33). Catalysed by 3-isopropylmalate/(R)-2-methylmalate dehydratase large subunit: RG1141_CH36930; 3-isopropylmalate/(R)-2-methylmalate dehydratase small subunit: RG1141_CH39520.
* (2R,3S)-3-Isopropylmalate => 4-Methyl-2-oxopentanoate. (2R,3S)-3-Isopropylmalate + NAD+ <=> 4-Methyl-2-oxopentanoate + CO2 + NADH + H+ (R10052, EC 1.1.1.85). Catalysed by 3-isopropylmalate dehydrogenase: RG1141_CH39540.
* 4-Methyl-2-oxopentanoate <=> L-Leucine. L-Leucine + 2-Oxoglutarate <=> 4-Methyl-2-oxopentanoate + L-Glutamate (R01090, EC 2.6.1.42). Catalysed by branched-chain amino acid aminotransferase: RG1141_CH07450.
* 4-Methyl-2-oxopentanoate => 3-Methylbutanoyl-CoA. 4-Methyl-2-oxopentanoate + CoA + NAD+ <=> 3-Methylbutanoyl-CoA + CO2 + NADH + H+ (R01651, EC 1.2.1.25). Catalysed by 2-oxoisovalerate dehydrogenase E1 component subunit alpha: RG1141_CH28250; 2-oxoisovalerate dehydrogenase E1 component subunit beta: RG1141_CH28240; dihydrolipoyl dehydrogenase: RG1141_CH15570, RG1141_CH28220, RG1141_CH36030; 2-oxoisovalerate dehydrogenase E2 component (dihydrolipoyl transacylase): RG1141_CH28230.
* 2-(2'-Methylthio)ethylmalic acid <=> 3-(2'-Methylthio)ethylmalic acid (R08620, EC 4.2.1.170). Catalysed by 3-isopropylmalate/(R)-2-methylmalate dehydratase large subunit: RG1141_CH36930.
* Links 2-Oxo-5-methylthiopentanoic acid and Homomethionine. 2-Oxo-5-methylthiopentanoic acid + L-Amino acid <=> Homomethionine + 2-Oxo acid (R08622, EC 2.6.1.-). Catalysed by branched-chain amino acid aminotransferase: RG1141_CH07450.
* 2-(3'-Methylthio)propylmalic acid <=> 3-(3'-Methylthio)propylmalic acid (R08624, EC 4.2.1.170). Catalysed by 3-isopropylmalate/(R)-2-methylmalate dehydratase large subunit: RG1141_CH36930.
* Links 2-Oxo-6-methylthiohexanoic acid and Dihomomethionine. 2-Oxo-6-methylthiohexanoic acid + L-Amino acid <=> Dihomomethionine + 2-Oxo acid (R08626, EC 2.6.1.-). Catalysed by branched-chain amino acid aminotransferase: RG1141_CH07450.
* 2-(4'-Methylthio)butylmalic acid <=> 3-(4'-Methylthio)butylmalic acid (R08628, EC 4.2.1.170). Catalysed by 3-isopropylmalate/(R)-2-methylmalate dehydratase large subunit: RG1141_CH36930.
* 2-(5'-Methylthio)pentylmalic acid <=> 3-(5'-Methylthio)pentylmalic acid (R08634, EC 4.2.1.170). Catalysed by 3-isopropylmalate/(R)-2-methylmalate dehydratase large subunit: RG1141_CH36930.
* 2-(6'-Methylthio)hexylmalic acid <=> 3-(6'-Methylthio)hexylmalic acid (R08641, EC 4.2.1.170). Catalysed by 3-isopropylmalate/(R)-2-methylmalate dehydratase large subunit: RG1141_CH36930.
* 2-(7'-Methylthio)heptylmalic acid <=> 3-(7'-Methylthio)heptylmalic acid (R08645, EC 4.2.1.170). Catalysed by 3-isopropylmalate/(R)-2-methylmalate dehydratase large subunit: RG1141_CH36930.

This pathway is 2-Oxocarboxylic acid metabolism - Neorhizobium galegae bv. officinalis bv. officinalis HAMBI 1141.
KEGG pathway ngl01210
Class: Pathway map

2-Oxocarboxylic acids, also called 2-oxo acids and alpha-keto acids, are the most elementary set of metabolites that includes pyruvate (2-oxopropanoate), 2-oxobutanoate, oxaloacetate (2-oxosuccinate) and 2-oxoglutarate. This diagram illustrates the architecture of chain extension and modification reaction modules for 2-oxocarboxylic acids. The chain extension module RM001 is a tricarboxylic pathway where acetyl-CoA derived carbon is used to extend the chain length by one. The chain modification modules RM002 (including RM032) and RM033, together with a reductive amination step (RC00006 or RC00036), generate basic and branched-chain amino acids, respectively. The modification module RM030 is used in the biosynthesis of glucosinolates, a class of plant secondary metabolites, for conversion to oxime followed by addition of thio-glucose moiety. Furthermore, the chain extension from 2-oxoadipate to 2-oxosuberate is followed by coenzyme B biosynthesis in methonogenic archaea.

Modules complete in this genome
* Valine/isoleucine biosynthesis, pyruvate => valine / 2-oxobutanoate => isoleucine (M00019)
* Ornithine biosynthesis, glutamate => ornithine (M00028)
* Citrate cycle, first carbon oxidation, oxaloacetate => 2-oxoglutarate (M00010)
* Citrate cycle, second carbon oxidation, 2-oxoglutarate => oxaloacetate (M00011)
* Leucine biosynthesis, 2-oxoisovalerate => 2-oxoisocaproate (M00432)
* Pyruvate oxidation, pyruvate => acetyl-CoA (M00307)

Related pathways
* Citrate cycle (TCA cycle); Arginine biosynthesis; Alanine, aspartate and glutamate metabolism; Glycine, serine and threonine metabolism; Cysteine and methionine metabolism; Valine, leucine and isoleucine biosynthesis; Lysine biosynthesis; Lysine degradation; Pyruvate metabolism; Propanoate metabolism; Methane metabolism
